One subsystem of AGORA2 Lachnoclostridium nov ERR1022387, a genome-scale metabolic model of Lachnoclostridium nov ERR1022387, version 2.01: 11 reactions and 15 genes.
Reactions are grouped by the subsystem they have in other AGORA2 strains.

reaction | equation | compartment | EC | gene rule | PMID
5aizc decarboxylase | 5-amino-1-(5-phospho-D-ribosyl)imidazole-4-carboxylate + H+ -> 5-amino-1-(5-phospho-D-ribosyl)imidazole + CO2 | cytoplasm | 4.1.1.21 | (unknown gene and ERR1022387.contigs.RAST.CDS.792) or ERR1022387.contigs.RAST.CDS.792 | -
adenosine hydrolase | Adenosine + H2O -> Adenine + D-ribose | cytoplasm | 3.2.2.8 | ERR1022387.contigs.RAST.CDS.1867 | -
Purine-Nucleoside Phosphorylase (Deoxyadenosine) | 2-deoxyadenosine + phosphate <-> 2-Deoxy-D-ribose 1-phosphate + Adenine | cytoplasm | 2.4.2.1 | ERR1022387.contigs.RAST.CDS.600 | -
Purine-Nucleoside Phosphorylase (Deoxyguanosine) | Deoxyguanosine + phosphate <-> 2-Deoxy-D-ribose 1-phosphate + Guanine | cytoplasm | 2.4.2.1, 2.4.2.4 | ERR1022387.contigs.RAST.CDS.600 | -
Purine-Nucleoside Phosphorylase (Deoxyinosine) | Deoxyinosine + phosphate <-> 2-Deoxy-D-ribose 1-phosphate + Hypoxanthine | cytoplasm | 2.4.2.1, 2.4.2.4 | ERR1022387.contigs.RAST.CDS.600 | -
Purine-Nucleoside Phosphorylase (Inosine) | Inosine + phosphate <-> Hypoxanthine + alpha-D-Ribose 1-phosphate | cytoplasm | 2.4.2.1, 2.4.2.15 | ERR1022387.contigs.RAST.CDS.600 | -
Purine-Nucleoside Phosphorylase (Guanosine) | Guanosine + phosphate <-> Guanine + alpha-D-Ribose 1-phosphate | cytoplasm | 2.4.2.1, 2.4.2.15 | ERR1022387.contigs.RAST.CDS.600 | -
Guanine Deaminase | Guanine + H2O + H+ -> Ammonium + Xanthine | cytoplasm | 3.5.4.3 | ERR1022387.contigs.RAST.CDS.108 or ERR1022387.contigs.RAST.CDS.2450 | -
xanthine phosphoribosyltransferase | 5-Phospho-alpha-D-ribose 1-diphosphate + Xanthine -> Diphosphate + Xanthosine 5-phosphate | cytoplasm | 2.4.2.22, 2.4.2.8 | ERR1022387.contigs.RAST.CDS.2334 or ERR1022387.contigs.RAST.CDS.340 | -
Xanthine:NAD+ Oxidoreductase | H2O + NAD+ + Xanthine -> H+ + NADH + Urate | cytoplasm | 1.17.1.4 | ERR1022387.contigs.RAST.CDS.67 and ERR1022387.contigs.RAST.CDS.66 and (ERR1022387.contigs.RAST.CDS.1796 or ERR1022387.contigs.RAST.CDS.65) | -
5-Nucleotidase (IMP) | H2O + IMP -> Inosine + phosphate | cytoplasm | 3.1.3.5, 3.1.3.99 | ERR1022387.contigs.RAST.CDS.2818 or ERR1022387.contigs.RAST.CDS.22 or ERR1022387.contigs.RAST.CDS.484 or ERR1022387.contigs.RAST.CDS.1939 | -

Genes: ERR1022387.contigs.RAST.CDS.792, ERR1022387.contigs.RAST.CDS.1867, ERR1022387.contigs.RAST.CDS.108, ERR1022387.contigs.RAST.CDS.2450, ERR1022387.contigs.RAST.CDS.2818, ERR1022387.contigs.RAST.CDS.22, ERR1022387.contigs.RAST.CDS.484, ERR1022387.contigs.RAST.CDS.1939, ERR1022387.contigs.RAST.CDS.600, ERR1022387.contigs.RAST.CDS.2334, ERR1022387.contigs.RAST.CDS.340, ERR1022387.contigs.RAST.CDS.67, ERR1022387.contigs.RAST.CDS.66, ERR1022387.contigs.RAST.CDS.1796, ERR1022387.contigs.RAST.CDS.65

Subsystem: Purine catabolism